One subsystem of Path2Models BMID000000140433, a genome-scale metabolic model of Brachyspira pilosicoli (strain ATCC BAA-1826 / 95/1000): 10 reactions and 8 genes.
The model assigns no subsystems; reactions are grouped by the KEGG pathway of their KEGG reaction, so a group may be only a fragment of its pathway. Arrows are two-way because the pipeline did not curate directions.

reaction | equation | compartment | EC | gene rule | PMID
ATP:FMN adenylyltransferase | H(+) + ATP + flavin mononucleotide <-> diphosphate(3-) + FAD | intracellular | 2.7.7.2 | BP951000_RS08030 | -
GTP 7,8-8,9-dihydrolase (diphosphate-forming) | 3 H2O + GTP <-> 2 H(+) + diphosphate(3-) + formate + 2,5-diamino-4-hydroxy-6-(5-phosphonatoribosylamino)pyrimidine(3-) | intracellular | 3.5.4.25 | BP951000_RS07035 | -
2,5-Diamino-6-hydroxy-4-(5-phosphoribosylamino)-pyrimidine 2-aminohydrolase | H(+) + H2O + 2,5-diamino-4-hydroxy-6-(5-phosphonatoribosylamino)pyrimidine(3-) <-> NH4(+) + 5-amino-6-(5-phospho-D-ribosylamino)uracil | intracellular | 3.5.4.26 | ribD | -
5-amino-6-(5-phosphoribitylamino)uracil:NADP+ 1'-oxidoreductase | H(+) + 5-amino-6-(5-phospho-D-ribosylamino)uracil + NADPH <-> 5-amino-6-(5-phospho-D-ribitylamino)uracil + NADP(+) | intracellular | 1.1.1.193 | ribD | -
D-ribulose 5-phosphate formate-lyase (L-3,4-dihydroxybutan-2-one 4-phosphate-forming) | H(+) + 1-deoxy-L-glycero-tetrulose 4-phosphate + formate <-> D-ribulose 5-phosphate(2-) | intracellular | 4.1.99.12 | BP951000_RS07035 | -
ATP:riboflavin 5'-phosphotransferase | H(+) + flavin mononucleotide + ADP <-> riboflavin + ATP | intracellular | 2.7.1.26 | BP951000_RS08030 | -
6,7-Dimethyl-8-(1-D-ribityl)lumazine:6,7-dimethyl-8-(1-D-ribityl)lumazine 2,3-butanediyltransferase | H(+) + riboflavin + 5-amino-6-(D-ribitylamino)uracil <-> H(+) + 2 6,7-dimethyl-8-(1-D-ribityl)lumazine | intracellular | 2.5.1.9 | BP951000_RS07030 or MetaCyc_GHZ5_1421_MONOMER or MetaCyc_GHZ5_1423_MONOMER | -
5-amino-6-(D-ribitylamino)uracil butanedionetransferase | H(+) + 6,7-dimethyl-8-(1-D-ribityl)lumazine + 2 H2O + phosphate <-> H(+) + 1-deoxy-L-glycero-tetrulose 4-phosphate + 5-amino-6-(D-ribitylamino)uracil | intracellular | 2.5.1.78, 2.5.1.9 | ribH | -
CTP:riboflavin 5'-phosphotransferase | H(+) + CDP + flavin mononucleotide <-> riboflavin + CTP(3-) | intracellular | 2.7.1.161 | BP951000_RS08030 | -
FMNH2:NAD+ oxidoreductase | 2 H(+) + NADH(2-) + flavin mononucleotide <-> FMNH2 + NAD(+) | intracellular | 1.5.1.-, 1.5.1.29, 1.5.1.39, 1.5.1.41, 1.5.1.42 | MetaCyc_GHZ5_2329_MONOMER | -

Subsystem: Riboflavin metabolism